16bestgem Ectocarpus sp6 SP: chitin biosynthesis
Organism: Ectocarpus
3 reactions and 28 genes.

reaction | equation | compartment | EC | gene rule | PMID
PGLUCISOM-RXN: beta-D-Glucose 6-phosphate ketol-isomerase | α-D-glucose 6-phosphate <=> β-D-fructofuranose 6-phosphate | cytosol | - | (Ecto_sp6_S_contig276_8315_1 and Ecto_sp6_S_contig8_16970_1) or (Ecto_sp6_S_contig145_3831_1 and Ecto_sp6_S_contig291_8710_1) or (Ecto_sp6_S_contig171_5008_1) or (Ecto_sp6_S_contig8_17175_1) or (Ecto_sp6_S_contig171_5008_1 and Ecto_sp6_S_contig291_8710_1 and Ecto_sp6_S_contig145_3831_1) or (Ecto_sp6_S_contig145_3831_1) or (Ecto_sp6_S_contig291_8710_1) or (Ecto_sp6_S_contig291_8709_1) | -
PHOSPHOGLUCMUT-RXN: alpha-D-Glucose 1-phosphate 1,6-phosphomutase | α-D-glucopyranose 1-phosphate <=> D-glucopyranose 6-phosphate | cytosol | - | (Ecto_sp6_S_contig1_146_1) or (Ecto_sp6_S_contig4_11474_1) or (Ecto_sp6_S_contig41_11895_1) or (Ecto_sp6_S_contig21_6546_1) or (Ecto_sp6_S_contig8_17175_1) or (Ecto_sp6_S_contig162_4680_1 and Ecto_sp6_S_contig133_3063_1) or (Ecto_sp6_S_contig133_3063_1) | -
CHITIN-SYNTHASE-RXN: UDP-N-acetyl-D-glucosamine:chitin | UDP-N-acetyl-α-D-glucosamine + chitin => UDP + chitin | cytosol | - | (Ecto_sp6_S_contig35_10434_1 and Ecto_sp6_S_contig35_10435_1) or (Ecto_sp6_S_contig9_18317_1) or (Ecto_sp6_S_contig85_17657_1) or (Ecto_sp6_S_contig44_12322_1) or (Ecto_sp6_S_contig35_10434_1) or (Ecto_sp6_S_contig271_8293_1) or (Ecto_sp6_S_contig329_9846_1 and Ecto_sp6_S_contig47_12835_1 and Ecto_sp6_S_contig47_12836_1 and Ecto_sp6_S_contig329_9847_1 and Ecto_sp6_S_contig73_16471_1 and Ecto_sp6_S_contig73_16472_1) or (Ecto_sp6_S_contig36_10537_1) or (Ecto_sp6_S_contig133_3103_1) or (Ecto_sp6_S_contig7_15992_1) | -